One subsystem of BA (cumbof/muODE), a genome-scale metabolic model of an organism or community that the file does not name: 6 reactions and 1 gene.

reaction | equation | compartment | EC | gene rule | PMID
ATP:NAD+ 2'-phosphotransferase | ATP + NAD → H+ + ADP + NADP | cytosol | 2.7.1.23 | AP009256_1_945 | -
NAD kinase (GTP) | NAD + GTP → H+ + NADP + GDP | cytosol | 2.7.1.23 | AP009256_1_945 | -
NAD kinase (dATP) | NAD + dATP → H+ + NADP + dADP | cytosol | 2.7.1.23 | AP009256_1_945 | -
NAD kinase (dGTP) | NAD + dGTP → H+ + NADP + dGDP | cytosol | 2.7.1.23 | AP009256_1_945 | -
NAD kinase (dCTP) | NAD + dCTP → H+ + NADP + dCDP | cytosol | 2.7.1.23 | AP009256_1_945 | -
NAD kinase (dTTP) | NAD + TTP → H+ + NADP + dTDP | cytosol | 2.7.1.23 | AP009256_1_945 | -

Subsystem: PWY-8148